Cardiolipin Biosynthesis CL(16:0/22:6(4Z,7Z,10Z,13Z,16Z,19Z)/20:2(11Z,14Z)/18:0) (SMP0208214)

Organism: Homo sapiens
Category: Metabolite Pathway / Metabolic

Description:
Cardiolipin (CL) is an important component of the inner mitochondrial membrane where it constitutes about 20% of the total lipid composition. It is essential for the optimal function of numerous enzymes that are involved in mitochondrial energy metabolism (Wikipedia). Cardiolipin biosynthesis occurs mainly in the mitochondria, but there also exists an alternative synthesis route for CDP-diacylglycerol that takes place in the endoplasmic reticulum. This second route may supplement this pathway. All membrane-localized enzymes are coloured dark green in the image. First, dihydroxyacetone phosphate (or glycerone phosphate) from glycolysis is used by the cytosolic enzyme glycerol-3-phosphate dehydrogenase [NAD(+)] to synthesize sn-glycerol 3-phosphate. Second, the mitochondrial outer membrane enzyme glycerol-3-phosphate acyltransferase esterifies an acyl-group to the sn-1 position of sn-glycerol 3-phosphate to form 1-acyl-sn-glycerol 3-phosphate (lysophosphatidic acid or LPA). Third, the enzyme 1-acyl-sn-glycerol-3-phosphate acyltransferase converts LPA into phosphatidic acid (PA or 1,2-diacyl-sn-glycerol 3-phosphate) by esterifying an acyl-group to the sn-2 position of the glycerol backbone. PA is then transferred to the inner mitochondrial membrane to continue cardiolipin synthesis. Fourth, magnesium-dependent phosphatidate cytidylyltransferase catalyzes the conversion of PA into CDP-diacylglycerol. Fifth, CDP-diacylglycerol--glycerol-3-phosphate 3-phosphatidyltransferase synthesizes phosphatidylglycerophosphate (PGP). Sixth, phosphatidylglycerophosphatase and protein-tyrosine phosphatase dephosphorylates PGP to form phosphatidylglycerol (PG). Last, cardiolipin synthase catalyzes the synthesis of cardiolipin by transferring a phosphatidyl group from a second CDP-diacylglycerol to PG. It requires a divalent metal cation cofactor.

Reactions among these elements:
1. Dihydroxyacetone phosphate + NADH => Glycerol 3-phosphate + NAD; catalyst: Glycerol-3-phosphate dehydrogenase [NAD(+)], cytoplasmic (GPD1)
2. LysoPA(16:0/0:0) + Docosahexaenoyl-CoA => PA(16:0/22:6(4Z,7Z,10Z,13Z,16Z,19Z)) + Coenzyme A; catalyst: 1-Acyl-sn-glycerol-3-phosphate acyltransferase epsilon (AGPAT5)
3. Cytidine triphosphate + PA(16:0/22:6(4Z,7Z,10Z,13Z,16Z,19Z)) => Pyrophosphate + CDP-DG(16:0/22:6(4Z,7Z,10Z,13Z,16Z,19Z)); catalyst: Phosphatidate cytidylyltransferase 2 (CDS2)
4. CDP-DG(16:0/22:6(4Z,7Z,10Z,13Z,16Z,19Z)) + Glycerol 3-phosphate => PGP(16:0/22:6(4Z,7Z,10Z,13Z,16Z,19Z)) + Cytidine monophosphate; catalyst: CDP-diacylglycerol--glycerol-3-phosphate 3-phosphatidyltransferase, mitochondrial (PGS1)

Proteins:
Glycerol-3-phosphate dehydrogenase [NAD(+)], cytoplasmic (GPD1, P21695); 1-Acyl-sn-glycerol-3-phosphate acyltransferase epsilon (AGPAT5, Q9NUQ2); Phosphatidate cytidylyltransferase 2 (CDS2, O95674); CDP-diacylglycerol--glycerol-3-phosphate 3-phosphatidyltransferase, mitochondrial (PGS1, Q32NB8); Phosphatidylglycerophosphatase and protein-tyrosine phosphatase 1 (PTPMT1, Q8WUK0); Cardiolipin synthase (CRLS1, Q9UJA2); Glycerol-3-phosphate acyltransferase

Genes in the diagram:
GPAM

Metabolites:
CDP-DG(16:0/22:6(4Z,7Z,10Z,13Z,16Z,19Z)); Coenzyme A; Cytidine monophosphate; Cytidine triphosphate; Dihydroxyacetone phosphate; Docosahexaenoyl-CoA; Glycerol 3-phosphate; Hydrogen Ion; LysoPA(16:0/0:0); NAD; NADH; PA(16:0/22:6(4Z,7Z,10Z,13Z,16Z,19Z)); PG(16:0/16:0); PGP(16:0/22:6(4Z,7Z,10Z,13Z,16Z,19Z)); Phosphate; Pyrophosphate; Water

References:
PMID 16678169, PMID 21173190, PMID 22409430, PMID 18238778, PMID 24549054, PMID 7772607, PMID 14702039, PMID 17974005